Model exported by TranSyT software (ecunha1996/transyt_paper): Transport (part 3 of 3)
Organism: an organism or community that the file does not name
645 reactions and 61 genes.
The model file names no subsystems; reactions are grouped by the subsystem or pathway that their identifiers have in BiGG, VMH, KEGG or MetaCyc, so a group may be only a fragment of its pathway.

390. TO3000318
   H2O [internal] + d-ribose [external] + Adenosine 5'-triphosphate [internal] → d-ribose [internal] + adenosine 5'-diphosphate [internal] + Phosphoric acid [internal]
   Genes: (BBMN68_1728 and BBMN68_1726 and BBMN68_1727) or (BBMN68_77 and BBMN68_76 and BBMN68_75 and BBMN68_74)

391. TO1000342
   n-acetylornithine [external] + H+ [external] → H+ [internal] + n-acetylornithine [internal]
   Genes: BBMN68_911 or BBMN68_1593

392. TO3000319
   H2O [internal] + Adenosine 5'-triphosphate [internal] + l-2,3-dihydroxypropionaldehyde [external] → adenosine 5'-diphosphate [internal] + Phosphoric acid [internal] + l-2,3-dihydroxypropionaldehyde [internal]
   Genes: (BBMN68_1728 and BBMN68_1726 and BBMN68_1727) or (BBMN68_77 and BBMN68_76 and BBMN68_75 and BBMN68_74)

393. TO3000316
   H2O [internal] + Adenosine 5'-triphosphate [internal] + adonitol [external] → adenosine 5'-diphosphate [internal] + Phosphoric acid [internal] + adonitol [internal]
   Genes: (BBMN68_1728 and BBMN68_1726 and BBMN68_1727) or (BBMN68_77 and BBMN68_76 and BBMN68_75 and BBMN68_74)

394. TR0003166
   hypophosphorous acid [internal] ⇌ hypophosphorous acid [external]
   Genes: BBMN68_1252

395. TO1003979
   nystatin [external] + H+ [external] → H+ [internal] + nystatin [internal]
   Genes: BBMN68_849

396. TR0017321
   Rb [internal] ⇌ Rb [external]
   Genes: BBMN68_1252

397. TO1000226
   purine-6-ol [external] + H+ [external] → purine-6-ol [internal] + H+ [internal]
   Genes: BBMN68_1577

398. TO1000227
   L-Homoserine [external] + H+ [external] → L-Homoserine [internal] + H+ [internal]
   Genes: BBMN68_911 or BBMN68_1593

399. TO1000346
   aspartate beta-semialdehyde [external] + H+ [external] → H+ [internal] + aspartate beta-semialdehyde [internal]
   Genes: BBMN68_911 or BBMN68_1593

400. TO1000467
   3-Sulphino-L-alanine [external] + H+ [external] → H+ [internal] + 3-Sulphino-L-alanine [internal]
   Genes: BBMN68_911 or BBMN68_1593

401. TO1000343
   n-carbamoyl-l-aspartate [external] + H+ [external] → n-carbamoyl-l-aspartate [internal] + H+ [internal]
   Genes: BBMN68_911 or BBMN68_1593

402. TO1000344
   N-Formimidoyl-L-glutamate [external] + H+ [external] → H+ [internal] + N-Formimidoyl-L-glutamate [internal]
   Genes: BBMN68_911 or BBMN68_1593

403. TI0000550
   D-Serine [internal] → D-Serine [external]
   Genes: BBMN68_1304

404. TO1000550
   D-Serine [external] + H+ [external] → H+ [internal] + D-Serine [internal]
   Genes: BBMN68_911 or BBMN68_1452 or BBMN68_1593

405. TO0000550
   D-Serine [external] → D-Serine [internal]
   Genes: BBMN68_1304

406. TI3000027
   H2O [internal] + Mn2 [internal] + Adenosine 5'-triphosphate [internal] → adenosine 5'-diphosphate [internal] + Phosphoric acid [internal] + Mn2 [external]
   Genes: BBMN68_1413

407. TZ3100028
   H2O [internal] + Adenosine 5'-triphosphate [internal] + Mn2 [external] + calcium cation [internal] → Mn2 [internal] + adenosine 5'-diphosphate [internal] + Phosphoric acid [internal] + calcium cation [external]
   Genes: BBMN68_1413

408. TZ3101377
   H2O [internal] + Mn2 [internal] + Adenosine 5'-triphosphate [internal] + calcium cation [external] → adenosine 5'-diphosphate [internal] + Phosphoric acid [internal] + Mn2 [external] + calcium cation [internal]
   Genes: BBMN68_1413

409. TZ3101375
   H2O [internal] + Cadmium [external] + Adenosine 5'-triphosphate [internal] + calcium cation [internal] → adenosine 5'-diphosphate [internal] + Phosphoric acid [internal] + calcium cation [external] + Cadmium [internal]
   Genes: BBMN68_1413

410. TZ3100001
   H2O [internal] + Adenosine 5'-triphosphate [internal] + H+ [internal] + calcium cation [external] → adenosine 5'-diphosphate [internal] + Phosphoric acid [internal] + calcium cation [internal] + H+ [external]
   Genes: BBMN68_1413

411. TI3000014
   H2O [internal] + Adenosine 5'-triphosphate [internal] + calcium cation [internal] → adenosine 5'-diphosphate [internal] + Phosphoric acid [internal] + calcium cation [external]
   Genes: BBMN68_1413

412. TR0000063
   calcium cation [external] ⇌ calcium cation [internal]
   Genes: BBMN68_1252

413. TZ2900010
   calcium cation [internal] + H+ [external] → H+ [internal] + calcium cation [external]
   Genes: BBMN68_1413

414. TI3000015
   H2O [internal] + Adenosine 5'-triphosphate [internal] + Cadmium [internal] → Cadmium [external] + adenosine 5'-diphosphate [internal] + Phosphoric acid [internal]
   Genes: BBMN68_1288

415. TZ3101376
   H2O [internal] + Mn2 [internal] + Cadmium [external] + Adenosine 5'-triphosphate [internal] → adenosine 5'-diphosphate [internal] + Phosphoric acid [internal] + Cadmium [internal] + Mn2 [external]
   Genes: BBMN68_1413

416. TR0001012
   Cadmium [internal] ⇌ Cadmium [external]
   Genes: BBMN68_1252

417. TR0000030
   Mn2 [internal] ⇌ Mn2 [external]
   Genes: BBMN68_1252

418. TI2000030
   Mn2 [internal] + H+ [external] → H+ [internal] + Mn2 [external]
   Genes: BBMN68_1413

419. TO1002715
   3-(3,4-dihydroxypyridin-1-yl)-l-alanine [external] + H+ [external] → 3-(3,4-dihydroxypyridin-1-yl)-l-alanine [internal] + H+ [internal]
   Genes: BBMN68_911 or BBMN68_1593

420. TI0002715
   3-(3,4-dihydroxypyridin-1-yl)-l-alanine [internal] → 3-(3,4-dihydroxypyridin-1-yl)-l-alanine [external]
   Genes: BBMN68_1304

421. TI0001634
   (3R)-beta-Leucine [internal] → (3R)-beta-Leucine [external]
   Genes: BBMN68_1304

422. TO1001634
   (3R)-beta-Leucine [external] + H+ [external] → (3R)-beta-Leucine [internal] + H+ [internal]
   Genes: BBMN68_911 or BBMN68_1593

423. TI0000424
   Cystathionine [internal] → Cystathionine [external]
   Genes: BBMN68_1304

424. TO1000424
   Cystathionine [external] + H+ [external] → Cystathionine [internal] + H+ [internal]
   Genes: BBMN68_911 or BBMN68_1593

425. TO0000424
   Cystathionine [external] → Cystathionine [internal]
   Genes: BBMN68_1304

426. TO1000411
   d-tryptophan [external] + H+ [external] → d-tryptophan [internal] + H+ [internal]
   Genes: BBMN68_911 or BBMN68_1593

427. TI0000411
   d-tryptophan [internal] → d-tryptophan [external]
   Genes: BBMN68_1304

428. TI0000549
   D-Lysine [internal] → D-Lysine [external]
   Genes: BBMN68_1304

429. TO1000549
   D-Lysine [external] + H+ [external] → H+ [internal] + D-Lysine [internal]
   Genes: BBMN68_911 or BBMN68_1593

430. TO1001608
   l-selenocysteine [external] + H+ [external] → l-selenocysteine [internal] + H+ [internal]
   Genes: BBMN68_911 or BBMN68_1593

431. TI0001608
   l-selenocysteine [internal] → l-selenocysteine [external]
   Genes: BBMN68_1304

432. TO0001608
   l-selenocysteine [external] → l-selenocysteine [internal]
   Genes: BBMN68_1304

433. TO1000516
   meso-Diaminoheptanedioate [external] + H+ [external] → meso-Diaminoheptanedioate [internal] + H+ [internal]
   Genes: BBMN68_911 or BBMN68_1593

434. TI0000516
   meso-Diaminoheptanedioate [internal] → meso-Diaminoheptanedioate [external]
   Genes: BBMN68_1304

435. TO1000637
   D-2-Amino-4-(methylthio)butyric acid [external] + H+ [external] → H+ [internal] + D-2-Amino-4-(methylthio)butyric acid [internal]
   Genes: BBMN68_911 or BBMN68_1593

436. TI0000637
   D-2-Amino-4-(methylthio)butyric acid [internal] → D-2-Amino-4-(methylthio)butyric acid [external]
   Genes: BBMN68_1304

437. TO1001606
   L-Homocitrulline [external] + H+ [external] → H+ [internal] + L-Homocitrulline [internal]
   Genes: BBMN68_911 or BBMN68_1593

438. TI0001606
   L-Homocitrulline [internal] → L-Homocitrulline [external]
   Genes: BBMN68_1304

439. TO1008363
   N-Carbamoyl-L-amino acid [external] + H+ [external] → H+ [internal] + N-Carbamoyl-L-amino acid [internal]
   Genes: BBMN68_911 or BBMN68_1593

440. TI0008363
   N-Carbamoyl-L-amino acid [internal] → N-Carbamoyl-L-amino acid [external]
   Genes: BBMN68_1304

441. TO1012866
   n-acyl-d-amino acid [external] + H+ [external] → H+ [internal] + n-acyl-d-amino acid [internal]
   Genes: BBMN68_911 or BBMN68_1593

442. TI0012866
   n-acyl-d-amino acid [internal] → n-acyl-d-amino acid [external]
   Genes: BBMN68_1304

443. TR0010516
   Ferric ion [internal] ⇌ Ferric ion [external]
   Genes: BBMN68_1252

444. TO1900246
   Ferric ion [external] + H+ [external] → H+ [internal] + Ferric ion [internal]
   Genes: BBMN68_1014

445. TO1001977
   L-4-Aspartyl phosphate [external] + H+ [external] → L-4-Aspartyl phosphate [internal] + H+ [internal]
   Genes: BBMN68_911 or BBMN68_1593

446. TI0001977
   L-4-Aspartyl phosphate [internal] → L-4-Aspartyl phosphate [external]
   Genes: BBMN68_1304

447. TO1000404
   d-ornithine [external] + H+ [external] → d-ornithine [internal] + H+ [internal]
   Genes: BBMN68_911 or BBMN68_1593

448. TI0000404
   d-ornithine [internal] → d-ornithine [external]
   Genes: BBMN68_1304

449. TO1000768
   N-Carbamoylsarcosine [external] + H+ [external] → N-Carbamoylsarcosine [internal] + H+ [internal]
   Genes: BBMN68_911 or BBMN68_1593

450. TI0000768
   N-Carbamoylsarcosine [internal] → N-Carbamoylsarcosine [external]
   Genes: BBMN68_1304

451. TI1002027
   S-Methyl-L-methionine [internal] + H+ [internal] → S-Methyl-L-methionine [external] + H+ [external]
   Genes: BBMN68_512

452. TO0002027
   S-Methyl-L-methionine [external] → S-Methyl-L-methionine [internal]
   Genes: BBMN68_1304

453. TO1002027
   S-Methyl-L-methionine [external] + H+ [external] → S-Methyl-L-methionine [internal] + H+ [internal]
   Genes: BBMN68_512

454. TO1001526
   d-alpha-amino-beta-phenylpropionic acid [external] + H+ [external] → d-alpha-amino-beta-phenylpropionic acid [internal] + H+ [internal]
   Genes: BBMN68_911 or BBMN68_1593

455. TI0001526
   d-alpha-amino-beta-phenylpropionic acid [internal] → d-alpha-amino-beta-phenylpropionic acid [external]
   Genes: BBMN68_1304

456. TO1001523
   D-2-Aminobutyric acid [external] + H+ [external] → D-2-Aminobutyric acid [internal] + H+ [internal]
   Genes: BBMN68_911 or BBMN68_1593

457. TI0001523
   D-2-Aminobutyric acid [internal] → D-2-Aminobutyric acid [external]
   Genes: BBMN68_1304

458. TO1011673
   D-Amino acid [external] + H+ [external] → D-Amino acid [internal] + H+ [internal]
   Genes: BBMN68_911 or BBMN68_1593

459. TI0011673
   D-Amino acid [internal] → D-Amino acid [external]
   Genes: BBMN68_1304

460. TO1011623
   l-2-amino acid [external] + H+ [external] → l-2-amino acid [internal] + H+ [internal]
   Genes: BBMN68_911 or BBMN68_1593

461. TI0011623
   l-2-amino acid [internal] → l-2-amino acid [external]
   Genes: BBMN68_1304

462. TI2001629
   beta-L-Arabinose [internal] + H+ [external] → beta-L-Arabinose [external] + H+ [internal]
   Genes: BBMN68_1684

463. TO3000223
   H2O [internal] + beta-L-Arabinose [external] + Adenosine 5'-triphosphate [internal] → adenosine 5'-diphosphate [internal] + Phosphoric acid [internal] + beta-L-Arabinose [internal]
   Genes: (BBMN68_1728 and BBMN68_1726 and BBMN68_1727) or (BBMN68_77 and BBMN68_76 and BBMN68_75 and BBMN68_74)

464. TO1000611
   D-2-Amino-3-hydroxybutyric acid [external] + H+ [external] → H+ [internal] + D-2-Amino-3-hydroxybutyric acid [internal]
   Genes: BBMN68_911 or BBMN68_1593

465. TI0000611
   D-2-Amino-3-hydroxybutyric acid [internal] → D-2-Amino-3-hydroxybutyric acid [external]
   Genes: BBMN68_1304

466. TI0000107
   L-Leucine [internal] → L-Leucine [external]
   Genes: BBMN68_1304

467. TO3001050
   L-Leucine [external] + OH- [internal] + Adenosine 5'-triphosphate [internal] → L-Leucine [internal] + H+ [internal] + adenosine 5'-diphosphate [internal] + Phosphoric acid [internal]
   Genes: BBMN68_1750 and BBMN68_1751 and BBMN68_1747 and BBMN68_1748 and BBMN68_1749

468. TO1000107
   L-Leucine [external] + H+ [external] → L-Leucine [internal] + H+ [internal]
   Genes: BBMN68_406 or BBMN68_911 or BBMN68_1593

469. TI0001319
   homoarginine [internal] → homoarginine [external]
   Genes: BBMN68_1304

470. TO1001319
   homoarginine [external] + H+ [external] → homoarginine [internal] + H+ [internal]
   Genes: BBMN68_911 or BBMN68_1593

471. TO1000610
   H+ [external] + D-Glutamine [external] → D-Glutamine [internal] + H+ [internal]
   Genes: BBMN68_911 or BBMN68_1593

472. TI0000610
   D-Glutamine [internal] → D-Glutamine [external]
   Genes: BBMN68_1304

473. TO1001928
   2-(Methylamino)benzoic acid [external] + H+ [external] → H+ [internal] + 2-(Methylamino)benzoic acid [internal]
   Genes: BBMN68_911 or BBMN68_1593

474. TI0001928
   2-(Methylamino)benzoic acid [internal] → 2-(Methylamino)benzoic acid [external]
   Genes: BBMN68_1304

475. TI0001550
   Creatine phosphate [internal] → Creatine phosphate [external]
   Genes: BBMN68_1304

476. TO1001550
   Creatine phosphate [external] + H+ [external] → H+ [internal] + Creatine phosphate [internal]
   Genes: BBMN68_911 or BBMN68_1593

477. TI0002521
   L-2-Amino-4-chloropent-4-enoate [internal] → L-2-Amino-4-chloropent-4-enoate [external]
   Genes: BBMN68_1304

478. TO1002521
   L-2-Amino-4-chloropent-4-enoate [external] + H+ [external] → H+ [internal] + L-2-Amino-4-chloropent-4-enoate [internal]
   Genes: BBMN68_911 or BBMN68_1593

479. TI0000100
   Glycerin [internal] → Glycerin [external]
   Genes: BBMN68_1150

480. TO3000172
   H2O [internal] + Glycerin [external] + Adenosine 5'-triphosphate [internal] → Glycerin [internal] + adenosine 5'-diphosphate [internal] + Phosphoric acid [internal]
   Genes: (BBMN68_1728 and BBMN68_1726 and BBMN68_1727) or (BBMN68_77 and BBMN68_76 and BBMN68_75 and BBMN68_74)

481. TI0002765
   S-Butyl-DL-homocysteine-S,R-sulfoximine [internal] → S-Butyl-DL-homocysteine-S,R-sulfoximine [external]
   Genes: BBMN68_1304

482. TO1002765
   S-Butyl-DL-homocysteine-S,R-sulfoximine [external] + H+ [external] → H+ [internal] + S-Butyl-DL-homocysteine-S,R-sulfoximine [internal]
   Genes: BBMN68_911 or BBMN68_1593

483. TI0000586
   d-arginine [internal] → d-arginine [external]
   Genes: BBMN68_1304

484. TO1000586
   d-arginine [external] + H+ [external] → d-arginine [internal] + H+ [internal]
   Genes: BBMN68_911 or BBMN68_1593

485. TO0000069
   Tyrosine [external] → Tyrosine [internal]
   Genes: BBMN68_1304

486. TR1000069
   Tyrosine [external] + H+ [external] ⇌ H+ [internal] + Tyrosine [internal]
   Genes: BBMN68_1448

487. TI0000069
   Tyrosine [internal] → Tyrosine [external]
   Genes: BBMN68_1304

488. TO1000069
   Tyrosine [external] + H+ [external] → H+ [internal] + Tyrosine [internal]
   Genes: BBMN68_911 or BBMN68_1593

489. TI0000587
   D-Cysteine [internal] → D-Cysteine [external]
   Genes: BBMN68_1304

490. TO1000587
   D-Cysteine [external] + H+ [external] → D-Cysteine [internal] + H+ [internal]
   Genes: BBMN68_911 or BBMN68_1593

491. TO1011612
   Amino acid [external] + H+ [external] → H+ [internal] + Amino acid [internal]
   Genes: BBMN68_911 or BBMN68_1593

492. TI0011612
   Amino acid [internal] → Amino acid [external]
   Genes: BBMN68_1304

493. TO0000066
   (s)-alpha-amino-beta-phenylpropionic acid [external] → (s)-alpha-amino-beta-phenylpropionic acid [internal]
   Genes: BBMN68_1304

494. TR1000066
   (s)-alpha-amino-beta-phenylpropionic acid [external] + H+ [external] ⇌ (s)-alpha-amino-beta-phenylpropionic acid [internal] + H+ [internal]
   Genes: BBMN68_1448

495. TI0000066
   (s)-alpha-amino-beta-phenylpropionic acid [internal] → (s)-alpha-amino-beta-phenylpropionic acid [external]
   Genes: BBMN68_1304

496. TO1000066
   (s)-alpha-amino-beta-phenylpropionic acid [external] + H+ [external] → H+ [internal] + (s)-alpha-amino-beta-phenylpropionic acid [internal]
   Genes: BBMN68_911 or BBMN68_1593

497. TO0000065
   l-tryptophan [external] → l-tryptophan [internal]
   Genes: BBMN68_1304

498. TR1000065
   l-tryptophan [external] + H+ [external] ⇌ H+ [internal] + l-tryptophan [internal]
   Genes: BBMN68_1448

499. TI0000065
   l-tryptophan [internal] → l-tryptophan [external]
   Genes: BBMN68_1304

500. TO1000065
   l-tryptophan [external] + H+ [external] → H+ [internal] + l-tryptophan [internal]
   Genes: BBMN68_911 or BBMN68_1593

501. TI0001308
   D-Asparagine [internal] → D-Asparagine [external]
   Genes: BBMN68_1304

502. TO1001308
   D-Asparagine [external] + H+ [external] → H+ [internal] + D-Asparagine [internal]
   Genes: BBMN68_911 or BBMN68_1593

503. TI0003842
   D-Histidine [internal] → D-Histidine [external]
   Genes: BBMN68_1304

504. TO1003842
   D-Histidine [external] + H+ [external] → D-Histidine [internal] + H+ [internal]
   Genes: BBMN68_911 or BBMN68_1593

505. TI0003843
   D-Tyrosine [internal] → D-Tyrosine [external]
   Genes: BBMN68_1304

506. TO1003843
   D-Tyrosine [external] + H+ [external] → D-Tyrosine [internal] + H+ [internal]
   Genes: BBMN68_911 or BBMN68_1593

507. TI0003840
   (r)-2-amino-3-methylbutyric acid [internal] → (r)-2-amino-3-methylbutyric acid [external]
   Genes: BBMN68_1304

508. TO1003840
   (r)-2-amino-3-methylbutyric acid [external] + H+ [external] → H+ [internal] + (r)-2-amino-3-methylbutyric acid [internal]
   Genes: BBMN68_911 or BBMN68_1593

509. TI0003841
   (2R,3R)-2-Amino-3-methylvaleric acid [internal] → (2R,3R)-2-Amino-3-methylvaleric acid [external]
   Genes: BBMN68_1304

510. TO1003841
   (2R,3R)-2-Amino-3-methylvaleric acid [external] + H+ [external] → H+ [internal] + (2R,3R)-2-Amino-3-methylvaleric acid [internal]
   Genes: BBMN68_911 or BBMN68_1593

511. TI0000567
   D-Proline [internal] → D-Proline [external]
   Genes: BBMN68_1304

512. TO1000567
   D-Proline [external] + H+ [external] → H+ [internal] + D-Proline [internal]
   Genes: BBMN68_911 or BBMN68_1593

513. TI0000320
   d-aspartic acid [internal] → d-aspartic acid [external]
   Genes: BBMN68_1304

514. TO1000320
   d-aspartic acid [external] + H+ [external] → d-aspartic acid [internal] + H+ [internal]
   Genes: BBMN68_911 or BBMN68_1593

515. TO1000504
   LL-2,6-Diaminopimelate [external] + H+ [external] → LL-2,6-Diaminopimelate [internal] + H+ [internal]
   Genes: BBMN68_911 or BBMN68_1593

516. TI0000504
   LL-2,6-Diaminopimelate [internal] → LL-2,6-Diaminopimelate [external]
   Genes: BBMN68_1304

517. TI0003828
   2,3-Diaminopropionic acid [internal] → 2,3-Diaminopropionic acid [external]
   Genes: BBMN68_1304

518. TO1003828
   2,3-Diaminopropionic acid [external] + H+ [external] → H+ [internal] + 2,3-Diaminopropionic acid [internal]
   Genes: BBMN68_911 or BBMN68_1593

519. TR0000560
   tungsten [internal] ⇌ tungsten [external]
   Genes: BBMN68_1252

520. TO1000560
   tungsten [external] + H+ [external] → H+ [internal] + tungsten [internal]
   Genes: BBMN68_1014

521. TO1004056
   Berythromycin [external] + H+ [external] → H+ [internal] + Berythromycin [internal]
   Genes: BBMN68_849

522. TI3000818
   H2O [internal] + Adenosine 5'-triphosphate [internal] + Berythromycin [internal] → Berythromycin [external] + adenosine 5'-diphosphate [internal] + Phosphoric acid [internal]
   Genes: BBMN68_1459 and BBMN68_1460

523. TI0000705
   L-2-Aminohexanedioate [internal] → L-2-Aminohexanedioate [external]
   Genes: BBMN68_1304

524. TO1000705
   L-2-Aminohexanedioate [external] + H+ [external] → L-2-Aminohexanedioate [internal] + H+ [internal]
   Genes: BBMN68_911 or BBMN68_1593

525. TI0009876
   l-lombricine [internal] → l-lombricine [external]
   Genes: BBMN68_1304

526. TO1009876
   l-lombricine [external] + H+ [external] → H+ [internal] + l-lombricine [internal]
   Genes: BBMN68_911 or BBMN68_1593

527. TO1003073
   (2r,5s)-2,5-diaminohexanoate [external] + H+ [external] → (2r,5s)-2,5-diaminohexanoate [internal] + H+ [internal]
   Genes: BBMN68_911 or BBMN68_1593

528. TI0003073
   (2r,5s)-2,5-diaminohexanoate [internal] → (2r,5s)-2,5-diaminohexanoate [external]
   Genes: BBMN68_1304

529. TO1003077
   alpha-Amino acid [external] + H+ [external] → alpha-Amino acid [internal] + H+ [internal]
   Genes: BBMN68_911 or BBMN68_1593

530. TI0003077
   alpha-Amino acid [internal] → alpha-Amino acid [external]
   Genes: BBMN68_1304

531. TO1016472
   4,5-Diamino-5-oxopentanoic acid [external] + H+ [external] → 4,5-Diamino-5-oxopentanoic acid [internal] + H+ [internal]
   Genes: BBMN68_911 or BBMN68_1593

532. TI0016472
   4,5-Diamino-5-oxopentanoic acid [internal] → 4,5-Diamino-5-oxopentanoic acid [external]
   Genes: BBMN68_1304

533. TO1020864
   Mn3 [external] + H+ [external] → H+ [internal] + Mn3 [internal]
   Genes: BBMN68_1014

534. TR0020864
   Mn3 [internal] ⇌ Mn3 [external]
   Genes: BBMN68_1252

535. TO1003158
   Nicotianamine [external] + H+ [external] → H+ [internal] + Nicotianamine [internal]
   Genes: BBMN68_911 or BBMN68_1593

536. TI0003158
   Nicotianamine [internal] → Nicotianamine [external]
   Genes: BBMN68_1304

537. TO1019887
   l-phenylglycine [external] + H+ [external] → l-phenylglycine [internal] + H+ [internal]
   Genes: BBMN68_911 or BBMN68_1593

538. TI0019887
   l-phenylglycine [internal] → l-phenylglycine [external]
   Genes: BBMN68_1304

539. TO1002099
   L-threo-3-Phenylserine [external] + H+ [external] → L-threo-3-Phenylserine [internal] + H+ [internal]
   Genes: BBMN68_911 or BBMN68_1593

540. TI0002099
   L-threo-3-Phenylserine [internal] → L-threo-3-Phenylserine [external]
   Genes: BBMN68_1304

541. TO1002095
   l-2,4-diaminobutanoate [external] + H+ [external] → l-2,4-diaminobutanoate [internal] + H+ [internal]
   Genes: BBMN68_911 or BBMN68_1593

542. TI0002095
   l-2,4-diaminobutanoate [internal] → l-2,4-diaminobutanoate [external]
   Genes: BBMN68_1304

543. TO1004034
   3-alpha-L-Mycarosylerythronolide B [external] + H+ [external] → 3-alpha-L-Mycarosylerythronolide B [internal] + H+ [internal]
   Genes: BBMN68_849

544. TI3000884
   H2O [internal] + Adenosine 5'-triphosphate [internal] + 3-alpha-L-Mycarosylerythronolide B [internal] → 3-alpha-L-Mycarosylerythronolide B [external] + adenosine 5'-diphosphate [internal] + Phosphoric acid [internal]
   Genes: BBMN68_1459 and BBMN68_1460

545. TO1004037
   Erythromycin D [external] + H+ [external] → Erythromycin D [internal] + H+ [internal]
   Genes: BBMN68_849

546. TI3000797
   H2O [internal] + Erythromycin D [internal] + Adenosine 5'-triphosphate [internal] → Erythromycin D [external] + adenosine 5'-diphosphate [internal] + Phosphoric acid [internal]
   Genes: BBMN68_1459 and BBMN68_1460

547. TO1004038
   Erythromycin E [external] + H+ [external] → Erythromycin E [internal] + H+ [internal]
   Genes: BBMN68_849

548. TI3000828
   H2O [internal] + Erythromycin E [internal] + Adenosine 5'-triphosphate [internal] → Erythromycin E [external] + adenosine 5'-diphosphate [internal] + Phosphoric acid [internal]
   Genes: BBMN68_1459 and BBMN68_1460

549. TO3001095
   H2O [internal] + Adenosine 5'-triphosphate [internal] + serine [external] → adenosine 5'-diphosphate [internal] + Phosphoric acid [internal] + serine [internal]
   Genes: BBMN68_1750 and BBMN68_1751 and BBMN68_1747 and BBMN68_1748 and BBMN68_1749

550. TI0000054
   serine [internal] → serine [external]
   Genes: BBMN68_1304

551. TO1000054
   serine [external] + H+ [external] → H+ [internal] + serine [internal]
   Genes: BBMN68_911 or BBMN68_1452 or BBMN68_1593

552. TO3001094
   H2O [internal] + Adenosine 5'-triphosphate [internal] + L-alpha-Alanine [external] → L-alpha-Alanine [internal] + adenosine 5'-diphosphate [internal] + Phosphoric acid [internal]
   Genes: BBMN68_1750 and BBMN68_1751 and BBMN68_1747 and BBMN68_1748 and BBMN68_1749

553. TI0000035
   L-alpha-Alanine [internal] → L-alpha-Alanine [external]
   Genes: BBMN68_1304

554. TO1000035
   L-alpha-Alanine [external] + H+ [external] → L-alpha-Alanine [internal] + H+ [internal]
   Genes: BBMN68_911 or BBMN68_1452 or BBMN68_1593

555. TO3001097
   H2O [internal] + Adenosine 5'-triphosphate [internal] + L-Threonine [external] → L-Threonine [internal] + adenosine 5'-diphosphate [internal] + Phosphoric acid [internal]
   Genes: BBMN68_1750 and BBMN68_1751 and BBMN68_1747 and BBMN68_1748 and BBMN68_1749

556. TI0000161
   L-Threonine [internal] → L-Threonine [external]
   Genes: BBMN68_1304

557. TO1000161
   L-Threonine [external] + H+ [external] → L-Threonine [internal] + H+ [internal]
   Genes: BBMN68_911 or BBMN68_1452 or BBMN68_1593

558. TO1004020
   Erythromycin C [external] + H+ [external] → Erythromycin C [internal] + H+ [internal]
   Genes: BBMN68_849

559. TI3000862
   H2O [internal] + Erythromycin C [internal] + Adenosine 5'-triphosphate [internal] → Erythromycin C [external] + adenosine 5'-diphosphate [internal] + Phosphoric acid [internal]
   Genes: BBMN68_1459 and BBMN68_1460

560. TO1016556
   s-allyl-l-cysteine [external] + H+ [external] → H+ [internal] + s-allyl-l-cysteine [internal]
   Genes: BBMN68_911 or BBMN68_1593

561. TI0016556
   s-allyl-l-cysteine [internal] → s-allyl-l-cysteine [external]
   Genes: BBMN68_1304

562. TI0002175
   cis-4-hydroxy-d-proline [internal] → cis-4-hydroxy-d-proline [external]
   Genes: BBMN68_1304

563. TO1002175
   cis-4-hydroxy-d-proline [external] + H+ [external] → H+ [internal] + cis-4-hydroxy-d-proline [internal]
   Genes: BBMN68_911 or BBMN68_1593

564. TO1002150
   L-2,3-Diaminopropanoic acid [external] + H+ [external] → L-2,3-Diaminopropanoic acid [internal] + H+ [internal]
   Genes: BBMN68_911 or BBMN68_1593

565. TI0002150
   L-2,3-Diaminopropanoic acid [internal] → L-2,3-Diaminopropanoic acid [external]
   Genes: BBMN68_1304

566. TO1002159
   n2-malonyl-d-tryptophan [external] + H+ [external] → n2-malonyl-d-tryptophan [internal] + H+ [internal]
   Genes: BBMN68_911 or BBMN68_1593

567. TI0002159
   n2-malonyl-d-tryptophan [internal] → n2-malonyl-d-tryptophan [external]
   Genes: BBMN68_1304

568. TI2000185
   D-Arabinose [internal] + H+ [external] → D-Arabinose [external] + H+ [internal]
   Genes: BBMN68_1684

569. TO3000184
   H2O [internal] + D-Arabinose [external] + Adenosine 5'-triphosphate [internal] → D-Arabinose [internal] + adenosine 5'-diphosphate [internal] + Phosphoric acid [internal]
   Genes: (BBMN68_1728 and BBMN68_1726 and BBMN68_1727) or (BBMN68_77 and BBMN68_76 and BBMN68_75 and BBMN68_74)

570. TO1000084
   L-2-Amino-3-mercaptopropionic acid [external] + H+ [external] → L-2-Amino-3-mercaptopropionic acid [internal] + H+ [internal]
   Genes: BBMN68_911 or BBMN68_1452 or BBMN68_1593

571. TI0000084
   L-2-Amino-3-mercaptopropionic acid [internal] → L-2-Amino-3-mercaptopropionic acid [external]
   Genes: BBMN68_1304

572. TO1017425
   l-homophenylalanine [external] + H+ [external] → l-homophenylalanine [internal] + H+ [internal]
   Genes: BBMN68_911 or BBMN68_1593

573. TI0017425
   l-homophenylalanine [internal] → l-homophenylalanine [external]
   Genes: BBMN68_1304

574. TR0000131
   Molybdenum [internal] ⇌ Molybdenum [external]
   Genes: BBMN68_1252

575. TO1000131
   Molybdenum [external] + H+ [external] → Molybdenum [internal] + H+ [internal]
   Genes: BBMN68_1014

576. TR0000013
   ammonium(1+) [internal] ⇌ ammonium(1+) [external]
   Genes: BBMN68_1252

577. TO0000013
   ammonium(1+) [external] → ammonium(1+) [internal]
   Genes: BBMN68_1180

578. TO1000053
   L-Glutamine [external] + H+ [external] → H+ [internal] + L-Glutamine [internal]
   Genes: BBMN68_911 or BBMN68_1593

579. TI0000053
   L-Glutamine [internal] → L-Glutamine [external]
   Genes: BBMN68_1304

580. TO1000051
   L-Arginine [external] + H+ [external] → L-Arginine [internal] + H+ [internal]
   Genes: BBMN68_512 or BBMN68_911 or BBMN68_1593

581. TI0000051
   L-Arginine [internal] → L-Arginine [external]
   Genes: BBMN68_1304

582. TO1012261
   N-Methyl-L-amino acid [external] + H+ [external] → N-Methyl-L-amino acid [internal] + H+ [internal]
   Genes: BBMN68_911 or BBMN68_1593

583. TI0012261
   N-Methyl-L-amino acid [internal] → N-Methyl-L-amino acid [external]
   Genes: BBMN68_1304

584. TO3000187
   H2O [internal] + Adenosine 5'-triphosphate [internal] + L-Arabinopyranose [external] → L-Arabinopyranose [internal] + adenosine 5'-diphosphate [internal] + Phosphoric acid [internal]
   Genes: (BBMN68_1728 and BBMN68_1726 and BBMN68_1727) or (BBMN68_77 and BBMN68_76 and BBMN68_75 and BBMN68_74)

585. TI2000224
   L-Arabinopyranose [internal] + H+ [external] → H+ [internal] + L-Arabinopyranose [external]
   Genes: BBMN68_1684

586. TO1000041
   2-Aminosuccinic acid [external] + H+ [external] → 2-Aminosuccinic acid [internal] + H+ [internal]
   Genes: BBMN68_911 or BBMN68_1593

587. TI0000041
   2-Aminosuccinic acid [internal] → 2-Aminosuccinic acid [external]
   Genes: BBMN68_1304

588. TO1001258
   l-2-aminovaleric acid [external] + H+ [external] → l-2-aminovaleric acid [internal] + H+ [internal]
   Genes: BBMN68_911 or BBMN68_1593

589. TI0001258
   l-2-aminovaleric acid [internal] → l-2-aminovaleric acid [external]
   Genes: BBMN68_1304

590. TO3000291
   H2O [internal] + alpha-l-arabinose [external] + Adenosine 5'-triphosphate [internal] → alpha-l-arabinose [internal] + adenosine 5'-diphosphate [internal] + Phosphoric acid [internal]
   Genes: (BBMN68_1728 and BBMN68_1726 and BBMN68_1727) or (BBMN68_77 and BBMN68_76 and BBMN68_75 and BBMN68_74)

591. TI2001698
   alpha-l-arabinose [internal] + H+ [external] → alpha-l-arabinose [external] + H+ [internal]
   Genes: BBMN68_1684

592. TI3000768
   H2O [internal] + Adenosine 5'-triphosphate [internal] + Erythromycin A [internal] → adenosine 5'-diphosphate [internal] + Phosphoric acid [internal] + Erythromycin A [external]
   Genes: BBMN68_1459 and BBMN68_1460

593. TO1001313
   Erythromycin A [external] + H+ [external] → Erythromycin A [internal] + H+ [internal]
   Genes: BBMN68_849

594. TO1003101
   n-carbamoyl-d-amino acid [external] + H+ [external] → H+ [internal] + n-carbamoyl-d-amino acid [internal]
   Genes: BBMN68_911 or BBMN68_1593

595. TI0003101
   n-carbamoyl-d-amino acid [internal] → n-carbamoyl-d-amino acid [external]
   Genes: BBMN68_1304

596. TO1000064
   (S)-2,5-Diaminopentanoic acid [external] + H+ [external] → H+ [internal] + (S)-2,5-Diaminopentanoic acid [internal]
   Genes: BBMN68_911 or BBMN68_1593

597. TI0000064
   (S)-2,5-Diaminopentanoic acid [internal] → (S)-2,5-Diaminopentanoic acid [external]
   Genes: BBMN68_1304

598. TO1000186
   D-2-Aminoglutaric acid [external] + H+ [external] → D-2-Aminoglutaric acid [internal] + H+ [internal]
   Genes: BBMN68_911 or BBMN68_1593

599. TI0000186
   D-2-Aminoglutaric acid [internal] → D-2-Aminoglutaric acid [external]
   Genes: BBMN68_1304

600. TO1002121
   2-amino-4-oxopentanoic acid [external] + H+ [external] → 2-amino-4-oxopentanoic acid [internal] + H+ [internal]
   Genes: BBMN68_911 or BBMN68_1593

601. TI0002121
   2-amino-4-oxopentanoic acid [internal] → 2-amino-4-oxopentanoic acid [external]
   Genes: BBMN68_1304

602. TO1000060
   L-Methionine [external] + H+ [external] → H+ [internal] + L-Methionine [internal]
   Genes: BBMN68_911 or BBMN68_1593

603. TI0000060
   L-Methionine [internal] → L-Methionine [external]
   Genes: BBMN68_1304

604. TO1002007
   n-acetyl-d-tryptophan [external] + H+ [external] → H+ [internal] + n-acetyl-d-tryptophan [internal]
   Genes: BBMN68_911 or BBMN68_1593

605. TI0002007
   n-acetyl-d-tryptophan [internal] → n-acetyl-d-tryptophan [external]
   Genes: BBMN68_1304

606. TO1003457
   2-Amino-5-oxohexanoate [external] + H+ [external] → 2-Amino-5-oxohexanoate [internal] + H+ [internal]
   Genes: BBMN68_911 or BBMN68_1593

607. TI0003457
   2-Amino-5-oxohexanoate [internal] → 2-Amino-5-oxohexanoate [external]
   Genes: BBMN68_1304

608. TI0001241
   d-2-aminovaleric acid [internal] → d-2-aminovaleric acid [external]
   Genes: BBMN68_1304

609. TO1001241
   d-2-aminovaleric acid [external] + H+ [external] → d-2-aminovaleric acid [internal] + H+ [internal]
   Genes: BBMN68_911 or BBMN68_1593

610. TO1008093
   ethionine [external] + H+ [external] → H+ [internal] + ethionine [internal]
   Genes: BBMN68_911 or BBMN68_1593

611. TI0008093
   ethionine [internal] → ethionine [external]
   Genes: BBMN68_1304

612. TI0000274
   2-Amino-5-ureidovaleric acid [internal] → 2-Amino-5-ureidovaleric acid [external]
   Genes: BBMN68_1304

613. TO1000274
   2-Amino-5-ureidovaleric acid [external] + H+ [external] → H+ [internal] + 2-Amino-5-ureidovaleric acid [internal]
   Genes: BBMN68_911 or BBMN68_1593

614. TI0000275
   3-Anthraniloyl-L-alanine [internal] → 3-Anthraniloyl-L-alanine [external]
   Genes: BBMN68_1304

615. TO1000275
   3-Anthraniloyl-L-alanine [external] + H+ [external] → H+ [internal] + 3-Anthraniloyl-L-alanine [internal]
   Genes: BBMN68_911 or BBMN68_1593

616. TI0000033
   Aminoacetic acid [internal] → Aminoacetic acid [external]
   Genes: BBMN68_1304

617. TO0000033
   Aminoacetic acid [external] → Aminoacetic acid [internal]
   Genes: BBMN68_1304

618. TO1000033
   Aminoacetic acid [external] + H+ [external] → Aminoacetic acid [internal] + H+ [internal]
   Genes: BBMN68_911 or BBMN68_1452 or BBMN68_1593

619. TI0000157
   dihydroxyacetone [internal] → dihydroxyacetone [external]
   Genes: BBMN68_1150

620. TO3000205
   H2O [internal] + Adenosine 5'-triphosphate [internal] + dihydroxyacetone [external] → dihydroxyacetone [internal] + adenosine 5'-diphosphate [internal] + Phosphoric acid [internal]
   Genes: (BBMN68_1728 and BBMN68_1726 and BBMN68_1727) or (BBMN68_77 and BBMN68_76 and BBMN68_75 and BBMN68_74)

621. TO1000132
   2-Aminosuccinamic acid [external] + H+ [external] → 2-Aminosuccinamic acid [internal] + H+ [internal]
   Genes: BBMN68_911 or BBMN68_1593

622. TI0000132
   2-Aminosuccinamic acid [internal] → 2-Aminosuccinamic acid [external]
   Genes: BBMN68_1304

623. TO1001101
   Aminoformic acid [external] + H+ [external] → Aminoformic acid [internal] + H+ [internal]
   Genes: BBMN68_911 or BBMN68_1593

624. TI0001101
   Aminoformic acid [internal] → Aminoformic acid [external]
   Genes: BBMN68_1304

625. TO1000250
   alpha-methylguanidino acetic acid [external] + H+ [external] → alpha-methylguanidino acetic acid [internal] + H+ [internal]
   Genes: BBMN68_911 or BBMN68_1593

626. TI0000250
   alpha-methylguanidino acetic acid [internal] → alpha-methylguanidino acetic acid [external]
   Genes: BBMN68_1304

627. TO1001106
   D-2-Amino-4-methylvaleric acid [external] + H+ [external] → H+ [internal] + D-2-Amino-4-methylvaleric acid [internal]
   Genes: BBMN68_911 or BBMN68_1593

628. TI0001106
   D-2-Amino-4-methylvaleric acid [internal] → D-2-Amino-4-methylvaleric acid [external]
   Genes: BBMN68_1304

629. TO1003402
   selenocystine [external] + H+ [external] → selenocystine [internal] + H+ [internal]
   Genes: BBMN68_911 or BBMN68_1593

630. TI0003402
   selenocystine [internal] → selenocystine [external]
   Genes: BBMN68_1304

631. TI0000023
   L-Glutamic acid [internal] → L-Glutamic acid [external]
   Genes: BBMN68_1304

632. TO1000023
   L-Glutamic acid [external] + H+ [external] → L-Glutamic acid [internal] + H+ [internal]
   Genes: BBMN68_911 or BBMN68_1593

633. TI0000381
   L-Dicysteine [internal] → L-Dicysteine [external]
   Genes: BBMN68_1304

634. TO1000381
   L-Dicysteine [external] + H+ [external] → H+ [internal] + L-Dicysteine [internal]
   Genes: BBMN68_911 or BBMN68_1593

635. TO1001573
   (s)-2-aminobutanoate [external] + H+ [external] → (s)-2-aminobutanoate [internal] + H+ [internal]
   Genes: BBMN68_911 or BBMN68_1593

636. TI0001573
   (s)-2-aminobutanoate [internal] → (s)-2-aminobutanoate [external]
   Genes: BBMN68_1304

637. TO1000039
   H+ [external] + lysine acid [external] → H+ [internal] + lysine acid [internal]
   Genes: BBMN68_911 or BBMN68_1593

638. TI0000039
   lysine acid [internal] → lysine acid [external]
   Genes: BBMN68_1304

639. TI0002414
   L-2-Amino-6-oxopimelate [internal] → L-2-Amino-6-oxopimelate [external]
   Genes: BBMN68_1304

640. TO1002414
   L-2-Amino-6-oxopimelate [external] + H+ [external] → L-2-Amino-6-oxopimelate [internal] + H+ [internal]
   Genes: BBMN68_911 or BBMN68_1593

641. TI0000117
   D-Alanine [internal] → D-Alanine [external]
   Genes: BBMN68_1304

642. TO1000117
   D-Alanine [external] + H+ [external] → D-Alanine [internal] + H+ [internal]
   Genes: BBMN68_911 or BBMN68_1452 or BBMN68_1593

643. TI0000119
   l-histidine [internal] → l-histidine [external]
   Genes: BBMN68_1304

644. TO0000119
   l-histidine [external] → l-histidine [internal]
   Genes: BBMN68_1304

645. TO1000119
   l-histidine [external] + H+ [external] → l-histidine [internal] + H+ [internal]
   Genes: BBMN68_911 or BBMN68_1593